# Sulfur cycle - Mammaliicoccus vitulinus
KEGG pathway mvt01320
Organism: Mammaliicoccus vitulinus (Prokaryotes > Bacteria > Bacilli > Mammaliicoccus)
Projected from a reference pathway through KEGG orthologs, so not all of it need apply to this organism.
Class: Pathway map

## Assimilatory sulfate reduction, sulfate => H2S (module M00176, complete in this genome)
1. Sulfate => Adenylyl sulfate. ATP + Sulfate <=> Diphosphate + Adenylyl sulfate (R00529, EC 2.7.7.4). Catalysed by sulfate adenylyltransferase: sat (I6J10_10200).
2. Adenylyl sulfate => 3'-Phosphoadenylyl sulfate. ATP + Adenylyl sulfate <=> ADP + 3'-Phosphoadenylyl sulfate (R00509, EC 2.7.1.25). Catalysed by adenylylsulfate kinase: cysC (I6J10_10195).
3. 3'-Phosphoadenylyl sulfate => Sulfite. Thioredoxin + 3'-Phosphoadenylyl sulfate <=> Thioredoxin disulfide + Sulfite + Adenosine 3',5'-bisphosphate (R02021, EC 1.8.4.8). Catalysed by phosphoadenosine phosphosulfate reductase: I6J10_10235.
4. Sulfite => Hydrogen sulfide. Hydrogen sulfide + 3 NADP+ + 3 H2O <=> Sulfite + 3 NADPH + 3 H+ (R00858, EC 1.8.1.2). Catalysed by sulfite reductase (NADPH) flavoprotein alpha-component: I6J10_10230; sulfite reductase (NADPH) hemoprotein beta-component: I6J10_10225.

## Further reactions
* Hydrogen sulfide => L-Cysteine. O-Acetyl-L-serine + Hydrogen sulfide <=> L-Cysteine + Acetate (R00897, EC 2.5.1.47). Catalysed by cysteine synthase: cysK (I6J10_11695).

## Other genes on the map
* I6J10_00135: DoxX family protein [K16937; EC 1.8.5.2]

## Modules complete in this genome
* Cysteine biosynthesis, serine => cysteine (M00021)
* Assimilatory sulfate reduction, sulfate => H2S (M00176)
